# Base excision repair - Bacillus subtilis subsp. subtilis JH642
KEGG pathway bsul03410
Organism: Bacillus subtilis subsp. subtilis JH642 (Prokaryotes > Bacteria > Bacilli > Bacillus)
Genes are placed on KEGG's reference pathway by orthology. The organism may not use every step.
Class: Genetic Information Processing > Replication and repair

Genes
exoAA (BSUA_04342): apurinic/apyrimidinic endonuclease [K01142; EC 3.1.11.2]
nfo (BSUA_02690): endonuclease IV [K01151; EC 3.1.21.2]
alkA (BSUA_00229): DNA-3-methyladenine glycosylase [K01247; EC 3.2.2.21]
yfjP (BSUA_00875): DNA-modified purine glycosidase [K01247; EC 3.2.2.21]
ligA (BSUA_00733): NAD-dependent DNA ligase LigA [K01972; EC 6.5.1.2]
polA (BSUA_03097): DNA polymerase I [K02335; EC 2.7.7.7]
mutY (BSUA_00937): A/G-specific adenine glycosylase [K03575; EC 3.2.2.31]
ung (BSUA_04033): uracil-DNA glycosylase [K03648; EC 3.2.2.27]
aag (BSUA_04101): 3-methyladenine DNA glycosylase [K03652; EC 3.2.2.21]
yorK (BSUA_02192): single-stranded-DNA-specific exonuclease [K07462; EC 3.1.-.-]
recJ (BSUA_02946): single-stranded-DNA-specific exonuclease [K07462; EC 3.1.-.-]
mutM (BSUA_03096): formamidopyrimidine-DNA glycosylase [K10563; EC 3.2.2.23, 4.2.99.18]
nth (BSUA_02401): endonuclease III [K10773; EC 3.2.2.-, 4.2.99.18]
